One subsystem of filtered-Reactions.tbl (DriesClose/Validation-PaRMMoSaHN), a genome-scale metabolic model of an organism or community that the file does not name: 3 reactions and 4 genes.

1. Glycolate oxidase, EC 1.1.99.14
   Glycolate + Ubiquinone-8 => Glyoxalate + Ubiquinol-8  (cytosol)
   Genes: HFBJIN_01675 or HFBJIN_14925

2. glyoxylate carboxy-lyase (dimerizing; tartronate-semialdehyde-forming), EC 4.1.1.47
   H+ + 2 Glyoxalate => CO2 + Tartronate semialdehyde  (cytosol)
   Genes: HFBJIN_01280 or HFBJIN_13655
   KEGG R00013; MetaNetX MNXR100303

3. Glycolate:(FAD) 2-oxidoreductase, EC 1.1.99.14
   H+ + FAD + Glycolate => Glyoxalate + FADH2  (cytosol)
   Genes: HFBJIN_01675 or HFBJIN_14925

Subsystem: glycolate and glyoxylate degradation I